Methylglyoxal Metabolism in an organism or community that the file does not name
Subsystem of C_perfringens_S107 (behzadk/ParaGEM), a genome-scale metabolic model of an organism or community that the file does not name. It holds 4 reactions and 6 genes.
The model file names no subsystems; reactions are grouped by the subsystem or pathway that their identifiers have in BiGG, VMH, KEGG or MetaCyc, so a group may be only a fragment of its pathway.

- H+ + D-Lactaldehyde + Nicotinamide adenine dinucleotide - reduced ⇌ (R)-Propane-1,2-diol + Nicotinamide adenine dinucleotide in the cytosol. Lacaldehyde reductase (R-propane-1,2-diol forming) (EC 1.1.1.77), encoded by ABG82247_1.
- Dihydroxyacetone phosphate → Methylglyoxal + Phosphate in the cytosol. Methylglyoxal synthase (EC 4.2.3.3), encoded by ABG82973_1 or ABG84978_1 (can also be spontaneous).
- Reduced glutathione + Methylglyoxal → (R)-S-Lactoylglutathione in the cytosol. Lactoylglutathione lyase (EC 4.4.1.5), encoded by ABG82225_1 or ABG84722_1.
- H2O + (R)-S-Lactoylglutathione → Reduced glutathione + H+ + D-Lactate in the cytosol. Hydroxyacylglutathione hydrolase (EC 3.1.2.6), encoded by ABG84336_1.